Mergem of draft translated to metanetx (mergem v1.1.0) (natJimenez/eukaryo_methods): Reactions with no subsystem (part 12 of 47)
Organism: an organism or community that the file does not name
3532 reactions and 4302 genes.

- 2-Methyl-3-oxopropanoate + L-Glutamate <-> L-3-Amino-isobutanoate + 2-Oxoglutarate in the mitochondrion. L-3-aminoisobutyrate transaminase, mitochondrial, encoded by gp___ONE____ZERO____ZERO____SEVEN____SIX____FIVE____FOUR____EIGHT____FIVE__.
- 3-Sulfino-L-alanine + 2-Oxoglutarate + H+ -> 3-Sulfinopyruvate + L-Glutamate in the mitochondrion. 3-sulfino-alanine transaminase (irreversible), mitochondrial, encoded by gp___ONE____ZERO____ZERO____SEVEN____SIX____TWO____EIGHT____THREE____EIGHT__.
- 4-Aminobutanoate + 2-Oxoglutarate <-> L-Glutamate + Succinic semialdehyde in the mitochondrion. 4-aminobutyrate transaminase, reversible (mitochondrial), encoded by gp___ONE____ZERO____ZERO____SEVEN____SIX____FIVE____FOUR____EIGHT____FIVE__.
- NAD+ + H2O + Succinic semialdehyde <-> 2 H+ + NADH + Succinate in the mitochondrion. Succinate-semialdehyde:NAD+ oxidoreductase, mitochondria, encoded by gp___ONE____ZERO____ZERO____SEVEN____SIX____FOUR____FOUR____SIX____TWO__.
- FAD + Succinate <-> Fumarate + FADH2 in the mitochondrion. Succinate dehydrogenase, encoded by gp___ONE____ZERO____ZERO____SEVEN____SEVEN____ONE____TWO____FOUR____SIX__ or gp___ONE____ZERO____ZERO____SEVEN____FIVE____ZERO____SEVEN____THREE____TWO__ or gp___ONE____ZERO____ZERO____SIX____EIGHT____NINE____FOUR____ZERO____TWO__ or gp___ONE____ZERO____ZERO____SEVEN____SEVEN____FOUR____SIX____FIVE____SEVEN__.
- Fumarate + H2O <-> L-Malate in the mitochondrion. Fumarase  mitochondrial, encoded by gp___ONE____ZERO____ZERO____SEVEN____SEVEN____THREE____TWO____ONE____EIGHT__.
- L-Malate + NAD+ <-> NADH + Oxaloacetate + H+ in the mitochondrion. Malate dehydrogenase  mitochondrial, encoded by gp___ONE____ZERO____ZERO____SEVEN____SIX____THREE____ONE____NINE____FOUR__ or gp___ONE____ZERO____ZERO____SEVEN____SIX____FOUR____THREE____FIVE____TWO__.
- 2-Oxoglutarate + L-Aspartate <-> Oxaloacetate + L-Glutamate in the mitochondrion. Aspartate transaminase, encoded by gp___ONE____ZERO____ZERO____SEVEN____SIX____TWO____EIGHT____THREE____EIGHT__.
- L erythro 4 Hydroxyglutamate + Oxaloacetate -> 4 Hydroxy 2 oxoglutarate + L-Aspartate in the mitochondrion. L-erythro-4-Hydroxyglutamate:2-oxoglutarate aminotransferase 2, mitochondrial, encoded by gp___ONE____ZERO____ZERO____SEVEN____SIX____TWO____EIGHT____THREE____EIGHT__.
- GTP + Oxaloacetate -> CO2 + GDP + Phosphoenolpyruvate in the mitochondrion. Phosphoenolpyruvate carboxykinase (GTP), encoded by gp___ONE____ZERO____ZERO____SEVEN____SIX____TWO____SIX____ONE____EIGHT__ or gp___ONE____ZERO____ZERO____SEVEN____FIVE____EIGHT____SEVEN____FOUR____NINE__.
- 2-Oxoglutarate + Beta-Alanine <-> L-Glutamate + Malonate semialdehyde in the mitochondrion. 3-Aminopropanoate:2-oxoglutarate aminotransferase (m), encoded by gp___ONE____ZERO____ZERO____SEVEN____SIX____FIVE____FOUR____EIGHT____FIVE__.
- CoA + Malonate semialdehyde + NAD+ -> Acetyl-CoA + CO2 + NADH in the mitochondrion. Methylmalonate-semialdehyde dehydrogenase (acylating), encoded by gp___ONE____ZERO____ZERO____SEVEN____FIVE____FOUR____NINE____NINE____SIX__.
- Acetyl-CoA + Glycine <-> L-2-Amino-3-oxobutanoate + CoA in the mitochondrion. Glycine C-acetyltransferase, encoded by gp___ONE____ZERO____ZERO____SEVEN____FIVE____TWO____EIGHT____FOUR____NINE__.
- 3-oxolinoleoyl-CoA; 3-oxo-(9Z,12Z)-9,12-Octadecadienoyl CoA + CoA <-> Cis,Cis-Palmito-7,10-Dienoyl Coenzyme A + Acetyl-CoA in the mitochondrion. Acetyl Coenzyme A C-Acyltransferase, encoded by gp___ONE____ZERO____ZERO____SEVEN____SIX____FIVE____EIGHT____TWO____NINE__ or gp___ONE____ZERO____ZERO____SEVEN____FIVE____EIGHT____TWO____THREE____NINE__ or gp___ONE____ZERO____ZERO____SEVEN____FIVE____SEVEN____NINE____FOUR____SEVEN__.
- 3-oxo-cis,cis-7,10-hexadecadienoyl-CoA + CoA <-> Cis,Cis-Myristo-5,8-Dienoyl Coenzyme A + Acetyl-CoA in the mitochondrion. Acetyl Coenzyme A C-Acyltransferase, encoded by gp___ONE____ZERO____ZERO____SEVEN____SIX____FIVE____EIGHT____TWO____NINE__ or gp___ONE____ZERO____ZERO____SEVEN____FIVE____EIGHT____TWO____THREE____NINE__ or gp___ONE____ZERO____ZERO____SEVEN____FIVE____SEVEN____NINE____FOUR____SEVEN__.
- 3-oxo-cis,cis-5,8-tetradecadienoyl-CoA + CoA <-> Cis,Cis-3,6-Dodecadienoyl Coenzyme A + Acetyl-CoA in the mitochondrion. Acetyl Coenzyme A C-Acyltransferase, encoded by gp___ONE____ZERO____ZERO____SEVEN____SIX____FIVE____EIGHT____TWO____NINE__ or gp___ONE____ZERO____ZERO____SEVEN____FIVE____EIGHT____TWO____THREE____NINE__ or gp___ONE____ZERO____ZERO____SEVEN____FIVE____SEVEN____NINE____FOUR____SEVEN__.
- 3-oxolaur-6-cis-enoyl-CoA + CoA <-> 4-Decenoyl Coenzyme A + Acetyl-CoA in the mitochondrion. Acetyl Coenzyme A C-Acyltransferase, encoded by gp___ONE____ZERO____ZERO____SEVEN____SIX____FIVE____EIGHT____TWO____NINE__ or gp___ONE____ZERO____ZERO____SEVEN____FIVE____EIGHT____TWO____THREE____NINE__ or gp___ONE____ZERO____ZERO____SEVEN____FIVE____SEVEN____NINE____FOUR____SEVEN__.
- Acetyl-CoA + L-Methionine <-> N-Acetylmethionine + CoA + H+ in the mitochondrion. Amino-Acid N-Acetyltransferase, encoded by gp___ONE____ZERO____ZERO____SEVEN____FIVE____TWO____SIX____TWO____ZERO__.
- Acetyl-CoA + L-Cysteine <-> N-acetyl-L-cysteine + CoA + H+ in the mitochondrion. Amino-Acid N-Acetyltransferase, encoded by gp___ONE____ZERO____ZERO____SEVEN____FIVE____TWO____SIX____TWO____ZERO__.
- 3-Oxo-Cis-8-Tetradecenoyl Coenzyme A + CoA <-> Cis-6-Dodecenoyl Coenzyme A + Acetyl-CoA in the mitochondrion. Acetyl Coenzyme A C-Acyltransferase, encoded by gp___ONE____ZERO____ZERO____SEVEN____SIX____FIVE____EIGHT____TWO____NINE__ or gp___ONE____ZERO____ZERO____SEVEN____FIVE____EIGHT____TWO____THREE____NINE__ or gp___ONE____ZERO____ZERO____SEVEN____FIVE____SEVEN____NINE____FOUR____SEVEN__.
- CoA + 3-Oxo-4(R),8-Dimethyl-Nonanoyl Coenzyme A <-> 2(R),6-Dimethyl-Heptanoyl Coenzyme A + Acetyl-CoA in the mitochondrion. Acetyl Coenzyme A C-Acyltransferase, encoded by gp___ONE____ZERO____ZERO____SEVEN____SIX____FIVE____EIGHT____TWO____NINE__ or gp___ONE____ZERO____ZERO____SEVEN____FIVE____EIGHT____TWO____THREE____NINE__ or gp___ONE____ZERO____ZERO____SEVEN____FIVE____SEVEN____NINE____FOUR____SEVEN__.
- 3-Oxo-4-Methyl-Pentanoyl Coenzyme A + CoA <-> Acetyl-CoA + Isobutyryl-CoA in the mitochondrion. Acetyl Coenzyme A C-Acyltransferase, encoded by gp___ONE____ZERO____ZERO____SEVEN____SIX____FIVE____EIGHT____TWO____NINE__ or gp___ONE____ZERO____ZERO____SEVEN____FIVE____EIGHT____TWO____THREE____NINE__ or gp___ONE____ZERO____ZERO____SEVEN____FIVE____SEVEN____NINE____FOUR____SEVEN__.
- FAD + Isobutyryl-CoA -> 2-Methylprop-2-enoyl-CoA + FADH2 in the mitochondrion. 2-methylacyl-coa dehydrogenase, 2-Methylprop-2-enoyl-CoA forming, encoded by gp___ONE____ZERO____ZERO____SEVEN____SIX____THREE____ONE____FIVE____NINE__ or gp___ONE____ZERO____ZERO____SEVEN____FIVE____ONE____TWO____ONE____THREE__.
- 2-Methylprop-2-enoyl-CoA + H2O <-> (S)-3-Hydroxyisobutyryl-CoA in the mitochondrion. Enoyl-coa hydratase, 3-Hydroxyisobutyryl-CoA forming, encoded by gp___ONE____ZERO____ZERO____SEVEN____FIVE____FOUR____SIX____FIVE____FOUR__ or (gp___ONE____ZERO____ZERO____SEVEN____FIVE____SEVEN____NINE____FOUR____SEVEN__ and gp___ONE____ZERO____ZERO____SEVEN____FIVE____EIGHT____TWO____THREE____NINE__).
- 2-Methylprop-2-enoyl-CoA + H2O -> 3-Hydroxyisobutyryl Coenzyme A in the mitochondrion. (S)-3-Hydroxyisobutyryl Coenzyme A Hydro-Lyase Valine, Leucine And Isoleucine Degradation, encoded by gp___ONE____ZERO____ZERO____SEVEN____FIVE____FOUR____SIX____FIVE____FOUR__ or gp___ONE____ZERO____ZERO____SEVEN____FIVE____SEVEN____NINE____FOUR____SEVEN__ or gp___ONE____ZERO____ZERO____SEVEN____FIVE____FOUR____SIX____NINE____EIGHT__.
- H2O + 3-Hydroxyisobutyryl Coenzyme A -> CoA + 3-Hydroxy-2-methylpropanoate + H+ in the mitochondrion. 3-Hydroxy-2-Methylpropanoyl Coenzyme A Hydrolase, encoded by gp___ONE____ZERO____ZERO____SEVEN____FIVE____NINE____SEVEN____EIGHT____ZERO__.
- 3-Hydroxy-2-methylpropanoate + NAD+ <-> 2-Methyl-3-oxopropanoate + NADH + H+ in the mitochondrion. 3-hydroxyisobutyrate dehydrogenase, mitochondrial, encoded by gp___ONE____ZERO____ZERO____SEVEN____SIX____ZERO____FIVE____EIGHT____ONE__.
- D-3-Amino-isobutanoate + Pyruvate <-> 2-Methyl-3-oxopropanoate + L-Alanine in the mitochondrion. D-3-Amino-isobutanoate:pyruvate aminotransferase, mitochondrial, encoded by gp___ONE____ZERO____ZERO____SEVEN____FIVE____NINE____NINE____ZERO____SIX__.
- 2-Methyl-3-oxopropanoate + CoA + NAD+ -> CO2 + NADH + Propanoyl-CoA in the mitochondrion. Methylmalonate-semialdehyde dehydrogenase, encoded by gp___ONE____ZERO____ZERO____SEVEN____FIVE____FOUR____NINE____NINE____SIX__.
- 2 Propanoyl-CoA <-> 2-Methyl-3-Oxo-Valeryl Coenzyme A + CoA in the mitochondrion. Formation of 2-Methyl-3-Oxo-Valeryl Coa, encoded by gp___ONE____ZERO____ZERO____SEVEN____SEVEN____ZERO____NINE____THREE____SIX__.
- CoA + Propionyl-carnitine <-> L-Carnitine + Propanoyl-CoA in the mitochondrion. Carnitine O-aceyltransferase, mitochondrial, encoded by gp___ONE____ZERO____ZERO____SEVEN____SIX____TWO____ONE____NINE____EIGHT__.
- Adrenyl carnitine + CoA <-> Adrenyl coenzyme A + L-Carnitine in the mitochondrion. Carnitine transferase, encoded by gp___ONE____ZERO____ZERO____SEVEN____SIX____SIX____SEVEN____FIVE____SEVEN__.
- Arachidyl carnitine + CoA <-> Arachidyl coenzyme A + L-Carnitine in the mitochondrion. Carnitine transferase, encoded by gp___ONE____ZERO____ZERO____SEVEN____SIX____SIX____SEVEN____FIVE____SEVEN__.
- Arachidyl coenzyme A + CoA + FAD + H2O + NAD+ -> Acetyl-CoA + FADH2 + NADH + H+ + Stearoyl-CoA (n-C18:0CoA) in the mitochondrion. Beta oxidation of long chain fatty acid, encoded by gp___ONE____ZERO____ZERO____SEVEN____SEVEN____FOUR____ZERO____NINE____SEVEN__ or gp___ONE____ZERO____ZERO____SEVEN____SIX____THREE____ONE____FIVE____NINE__.
- CoA + Stearoylcarnitine <-> L-Carnitine + Stearoyl-CoA (n-C18:0CoA) in the mitochondrion. Carnitine O-stearoyl transferase, encoded by gp___ONE____ZERO____ZERO____SEVEN____SIX____SIX____SEVEN____FIVE____SEVEN__.
- FAD + CoA + H2O + NAD+ + Stearoyl-CoA (n-C18:0CoA) -> Acetyl-CoA + FADH2 + NADH + H+ + Palmitoyl-CoA (n-C16:0CoA) in the mitochondrion. Beta oxidation of long chain fatty acid, encoded by gp___ONE____ZERO____ZERO____SEVEN____SIX____THREE____ONE____FIVE____NINE__ or gp___ONE____ZERO____ZERO____SEVEN____SEVEN____FOUR____ZERO____NINE____SEVEN__.
- FAD + Palmitoyl-CoA (n-C16:0CoA) -> FADH2 + Trans-Hexadec-2-enoyl-CoA in the mitochondrion. Acyl-CoA dehydrogenase (16:0), encoded by gp___ONE____ZERO____ZERO____SEVEN____SIX____SEVEN____FIVE____TWO____SEVEN__ or gp___ONE____ZERO____ZERO____SEVEN____FIVE____NINE____ZERO____TWO____SIX__ or gp___ONE____ZERO____ZERO____SEVEN____SIX____THREE____ONE____FIVE____NINE__ or gp___ONE____ZERO____ZERO____SEVEN____SEVEN____ZERO____NINE____FOUR____THREE__.
- Trans-Hexadec-2-enoyl-CoA + H+ + NADPH <-> NADP+ + Palmitoyl-CoA (n-C16:0CoA) in the mitochondrion. Trans-2-enoyl-CoA reductase (NADPH) (C16:0), encoded by gp___ONE____ZERO____ZERO____SEVEN____FIVE____SEVEN____TWO____ZERO____TWO__ or gp___ONE____ZERO____ZERO____SEVEN____SIX____SEVEN____FOUR____FOUR____FIVE__.
- CoA + L-Palmitoylcarnitine <-> L-Carnitine + Palmitoyl-CoA (n-C16:0CoA) in the mitochondrion. C160 transport into the mitochondria, encoded by gp___ONE____ZERO____ZERO____SEVEN____SIX____SIX____SEVEN____FIVE____SEVEN__ or gp___ONE____ZERO____ZERO____SEVEN____SIX____TWO____ONE____SIX____SIX__.
- CoA + Hexadecenoyl carnitine <-> L-Carnitine + Hexadecenoyl-CoA (n-C16:1CoA) in the mitochondrion. C161 transport into the mitochondria, encoded by gp___ONE____ZERO____ZERO____SEVEN____SIX____SIX____SEVEN____FIVE____SEVEN__.
- 4 CoA + 3 FAD + 4 H2O + Hexadecenoyl-CoA (n-C16:1CoA) + 4 NAD+ -> 4 Acetyl-CoA + 3 FADH2 + 4 NADH + 4 H+ + Octanoyl-CoA (n-C8:0CoA) in the mitochondrion. Beta oxidation  fatty acid, encoded by gp___ONE____ZERO____ZERO____SEVEN____SEVEN____FOUR____ZERO____NINE____SEVEN__ or gp___ONE____ZERO____ZERO____SEVEN____SIX____THREE____ONE____FIVE____NINE__.
- 3 CoA + 3 FAD + 3 H2O + 3 NAD+ + Octanoyl-CoA (n-C8:0CoA) -> 4 Acetyl-CoA + 3 FADH2 + 3 NADH + 3 H+ in the mitochondrion. Beta oxidation of med/long chain fatty acid, encoded by gp___ONE____ZERO____ZERO____SEVEN____SEVEN____FOUR____ZERO____NINE____SEVEN__ or gp___ONE____ZERO____ZERO____SEVEN____SIX____THREE____ONE____FIVE____NINE__.
- FAD + CoA + H2O + NAD+ + Octanoyl-CoA (n-C8:0CoA) -> Acetyl-CoA + FADH2 + Hexanoyl-CoA (n-C6:0CoA) + H+ + NADH in the mitochondrion. Fatty Acid Beta Oxidation (C8->C6), Mitochondrial, encoded by gp___ONE____ZERO____ZERO____SEVEN____FIVE____FOUR____SIX____FIVE____FOUR__ or gp___ONE____ZERO____ZERO____SEVEN____SIX____FIVE____EIGHT____TWO____NINE__ or gp___ONE____ZERO____ZERO____SEVEN____SIX____THREE____ONE____FIVE____NINE__ or gp___ONE____ZERO____ZERO____SEVEN____SIX____ONE____FOUR____NINE____ONE__.
- FAD + Hexanoyl-CoA (n-C6:0CoA) -> FADH2 + Trans-Hex-2-enoyl-CoA in the mitochondrion. Acyl-CoA dehydrogenase (6:0), encoded by gp___ONE____ZERO____ZERO____SEVEN____SIX____SIX____EIGHT____TWO____EIGHT__.
- Trans-Hex-2-enoyl-CoA + H+ + NADPH <-> Hexanoyl-CoA (n-C6:0CoA) + NADP+ in the mitochondrion. Trans-2-enoyl-CoA reductase (NADPH) (C6:0), encoded by gp___ONE____ZERO____ZERO____SEVEN____FIVE____SEVEN____TWO____ZERO____TWO__ or gp___ONE____ZERO____ZERO____SEVEN____SIX____SEVEN____FOUR____FOUR____FIVE__.
- CoA + FAD + H2O + Hexanoyl-CoA (n-C6:0CoA) + NAD+ -> Butanoyl-CoA + FADH2 + NADH + H+ + Acetyl-CoA in the mitochondrion. Fatty Acid Beta Oxidation (C6->C4), Mitochondrial, encoded by gp___ONE____ZERO____ZERO____SEVEN____FIVE____FOUR____SIX____FIVE____FOUR__ or gp___ONE____ZERO____ZERO____SEVEN____SIX____FIVE____EIGHT____TWO____NINE__ or gp___ONE____ZERO____ZERO____SEVEN____SIX____THREE____ONE____FIVE____NINE__ or gp___ONE____ZERO____ZERO____SEVEN____SIX____ONE____FOUR____NINE____ONE__.
- FAD + Butanoyl-CoA -> Crotonoyl-CoA + FADH2 in the mitochondrion. Acyl-CoA dehydrogenase (butanoyl-CoA), mitochondrial, encoded by gp___ONE____ZERO____ZERO____SEVEN____SIX____THREE____FIVE____SEVEN____ZERO__ or gp___ONE____ZERO____ZERO____SEVEN____SIX____SIX____EIGHT____TWO____EIGHT__ or gp___ONE____ZERO____ZERO____SEVEN____SEVEN____FOUR____ZERO____NINE____SEVEN__ or gp___ONE____ZERO____ZERO____SEVEN____SIX____THREE____ONE____FIVE____NINE__ or gp___ONE____ZERO____ZERO____SEVEN____SIX____THREE____ZERO____SEVEN____THREE__ or gp___ONE____ZERO____ZERO____SEVEN____FIVE____ONE____TWO____ONE____THREE__ or gp___ONE____ZERO____ZERO____SEVEN____SEVEN____ZERO____NINE____FOUR____THREE__.
- Butyryl carnitine + CoA <-> Butanoyl-CoA + L-Carnitine in the mitochondrion. Transport of butyryl carnitine in the mitochondrial matrix for final hydrolysis, encoded by gp___ONE____ZERO____ZERO____SEVEN____SIX____SIX____SEVEN____FIVE____SEVEN__.
- CoA + Butanoyl-CoA + FAD + H2O + NAD+ -> 2 Acetyl-CoA + FADH2 + NADH + H+ in the mitochondrion. Beta oxidation of med/long chain fatty acid, encoded by gp___ONE____ZERO____ZERO____SEVEN____FIVE____FOUR____SIX____FIVE____FOUR__ or gp___ONE____ZERO____ZERO____SEVEN____SIX____FIVE____EIGHT____TWO____NINE__ or gp___ONE____ZERO____ZERO____SEVEN____SEVEN____FOUR____ZERO____NINE____SEVEN__ or gp___ONE____ZERO____ZERO____SEVEN____SIX____ONE____FOUR____NINE____ONE__.
- Ubiquinone-10 + Butanoyl-CoA -> Crotonoyl-CoA + Ubiquinol-10 in the mitochondrion. Acyl-CoA Oxidase, encoded by gp___ONE____ZERO____ZERO____SEVEN____SIX____SEVEN____ZERO____SIX____ZERO__ or gp___ONE____ZERO____ZERO____SIX____EIGHT____NINE____ONE____NINE____NINE__.
- CoA + Trans-Hexadec-2-enoyl carnitine <-> L-Carnitine + Trans-Hexadec-2-enoyl-CoA in the mitochondrion. C161 transport into the mitochondria, encoded by gp___ONE____ZERO____ZERO____SEVEN____SIX____SIX____SEVEN____FIVE____SEVEN__.
- 4 H2O + Trans-Hexadec-2-enoyl-CoA + 4 NAD+ + 3 FAD + 4 CoA -> 4 Acetyl-CoA + 3 FADH2 + 4 NADH + 4 H+ + Octanoyl-CoA (n-C8:0CoA) in the mitochondrion. Beta oxidation  fatty acid, encoded by gp___ONE____ZERO____ZERO____SEVEN____SIX____THREE____ONE____FIVE____NINE__ or gp___ONE____ZERO____ZERO____SEVEN____SEVEN____FOUR____ZERO____NINE____SEVEN__.
- NADP+ + Octanoyl-CoA (n-C8:0CoA) <-> (2E)-Octenoyl Coenzyme A + NADPH + H+ in the mitochondrion. Trans-Oct-2-Enoyl Coenzyme A Reductase, encoded by gp___ONE____ZERO____ZERO____SEVEN____FIVE____SEVEN____TWO____ZERO____TWO__ or gp___ONE____ZERO____ZERO____SEVEN____SIX____SEVEN____FOUR____FOUR____FIVE__.
- H2O + (2E)-Octenoyl Coenzyme A -> 3S-Hydroxy-Octanoyl Coenzyme A in the mitochondrion. (S)-Hydroxyoctanoyl Coenzyme A Hydro-Lyase, encoded by gp___ONE____ZERO____ZERO____SEVEN____FIVE____FOUR____SIX____FIVE____FOUR__ or gp___ONE____ZERO____ZERO____SEVEN____FIVE____SEVEN____NINE____FOUR____SEVEN__ or gp___ONE____ZERO____ZERO____SEVEN____FIVE____FOUR____SIX____NINE____EIGHT__.
- 3S-Hydroxy-Octanoyl Coenzyme A + NAD+ -> 3-Oxo-Octanoyl Coenzyme A + NADH + H+ in the mitochondrion. (S)-Hydroxyoctanoyl Coenzyme A:NAD+ Oxidoreductase, encoded by gp___ONE____ZERO____ZERO____SEVEN____FIVE____SEVEN____NINE____FOUR____SEVEN__ or gp___ONE____ZERO____ZERO____SEVEN____FIVE____FOUR____SIX____NINE____EIGHT__ or gp___ONE____ZERO____ZERO____SEVEN____SIX____ONE____FOUR____NINE____ONE__.
- 3-Oxo-Octanoyl Coenzyme A + CoA -> Acetyl-CoA + Hexanoyl-CoA (n-C6:0CoA) in the mitochondrion. Hexanoyl Coenzyme A:Acetyl Coenzyme A C-Acyltransferase, encoded by (gp___ONE____ZERO____ZERO____SEVEN____SIX____FIVE____EIGHT____TWO____NINE__ and gp___ONE____ZERO____ZERO____SEVEN____FIVE____EIGHT____TWO____THREE____NINE__) or (gp___ONE____ZERO____ZERO____SEVEN____FIVE____THREE____NINE____FOUR____THREE__ and gp___ONE____ZERO____ZERO____SEVEN____FIVE____EIGHT____TWO____THREE____NINE__ and gp___ONE____ZERO____ZERO____SEVEN____FIVE____FOUR____EIGHT____ONE____THREE__).
- Hexanoyl-CoA (n-C6:0CoA) + Ubiquinone-10 -> Trans-Hex-2-enoyl-CoA + Ubiquinol-10 in the mitochondrion. Acyl-CoA Oxidase, encoded by gp___ONE____ZERO____ZERO____SEVEN____SIX____SEVEN____ZERO____SIX____ZERO__ or gp___ONE____ZERO____ZERO____SIX____EIGHT____NINE____ONE____NINE____NINE__.
- CoA + H2O + Trans-Hex-2-enoyl-CoA + NAD+ -> Acetyl-CoA + Butanoyl-CoA + NADH + H+ in the mitochondrion. Fatty Acid Beta Oxidation (C6:1->C4:0), Mitochondrial, encoded by gp___ONE____ZERO____ZERO____SEVEN____FIVE____FOUR____SIX____FIVE____FOUR__ or gp___ONE____ZERO____ZERO____SEVEN____SIX____FIVE____EIGHT____TWO____NINE__ or gp___ONE____ZERO____ZERO____SEVEN____SIX____ONE____FOUR____NINE____ONE__.
- H2O + Trans-Hex-2-enoyl-CoA -> 3S-Hydroxy-Hexanoyl Coenzyme A in the mitochondrion. (S)-Hydroxyhexanoyl Coenzyme A Hydro-Lyase, encoded by gp___ONE____ZERO____ZERO____SEVEN____FIVE____FOUR____SIX____FIVE____FOUR__ or gp___ONE____ZERO____ZERO____SEVEN____FIVE____SEVEN____NINE____FOUR____SEVEN__ or gp___ONE____ZERO____ZERO____SEVEN____FIVE____FOUR____SIX____NINE____EIGHT__.
- 3S-Hydroxy-Hexanoyl Coenzyme A + NAD+ -> 3-Oxo-Hexanoyl Coenzyme A + NADH + H+ in the mitochondrion. (S)-Hydroxyhexanoyl Coenzyme A:NAD+ Oxidoreductase, encoded by gp___ONE____ZERO____ZERO____SEVEN____FIVE____SEVEN____NINE____FOUR____SEVEN__ or gp___ONE____ZERO____ZERO____SEVEN____FIVE____FOUR____SIX____NINE____EIGHT__ or gp___ONE____ZERO____ZERO____SEVEN____SIX____ONE____FOUR____NINE____ONE__.
- 3-Oxo-Hexanoyl Coenzyme A + CoA -> Acetyl-CoA + Butanoyl-CoA in the mitochondrion. Acetyl Coenzyme A:Acetyl Coenzyme A C-Acetyltransferase, encoded by (gp___ONE____ZERO____ZERO____SEVEN____SIX____FIVE____EIGHT____TWO____NINE__ and gp___ONE____ZERO____ZERO____SEVEN____FIVE____EIGHT____TWO____THREE____NINE__) or (gp___ONE____ZERO____ZERO____SEVEN____FIVE____THREE____NINE____FOUR____THREE__ and gp___ONE____ZERO____ZERO____SEVEN____FIVE____EIGHT____TWO____THREE____NINE__ and gp___ONE____ZERO____ZERO____SEVEN____FIVE____FOUR____EIGHT____ONE____THREE__).
- Octanoyl carnitine + CoA <-> L-Carnitine + Octanoyl-CoA (n-C8:0CoA) in the mitochondrion. Octanoyl-CoA:L-carnitine O-octanoyltransferase EC:2.3.1.137, encoded by gp___ONE____ZERO____ZERO____SEVEN____FIVE____ZERO____NINE____NINE____FIVE__.
- Octanoyl-CoA (n-C8:0CoA) + Ubiquinone-10 -> (2E)-Octenoyl Coenzyme A + Ubiquinol-10 in the mitochondrion. Acyl-CoA Oxidase, encoded by gp___ONE____ZERO____ZERO____SEVEN____SIX____SEVEN____ZERO____SIX____ZERO__ or gp___ONE____ZERO____ZERO____SIX____EIGHT____NINE____ONE____NINE____NINE__.
- CoA + Octadecenoyl carnitine <-> L-Carnitine + Octadecenoyl-CoA (n-C18:1CoA) in the mitochondrion. Carnitine octadecenoyl transferase, encoded by gp___ONE____ZERO____ZERO____SEVEN____SIX____SIX____SEVEN____FIVE____SEVEN__.
- 5 CoA + 4 FAD + 5 H2O + 5 NAD+ + Octadecenoyl-CoA (n-C18:1CoA) -> 5 Acetyl-CoA + 4 FADH2 + 5 NADH + 5 H+ + Octanoyl-CoA (n-C8:0CoA) in the mitochondrion. Beta oxidation  fatty acid, encoded by gp___ONE____ZERO____ZERO____SEVEN____SIX____THREE____ONE____FIVE____NINE__ or gp___ONE____ZERO____ZERO____SEVEN____SEVEN____FOUR____ZERO____NINE____SEVEN__.
- Octadecenoyl-CoA (n-C18:1CoA) + FAD -> Trans,Cis-Octadeca-2,9-Dienoyl Coenzyme A + FADH2 in the mitochondrion. Long-Chain-Acyl Coenzyme A Dehydrogenase, encoded by gp___ONE____ZERO____ZERO____SEVEN____FIVE____NINE____ZERO____TWO____SIX__.
- Trans,Cis-Octadeca-2,9-Dienoyl Coenzyme A + H2O -> (S)-3-Hydroxyoleyleoyl Coenzyme A in the mitochondrion. Long-Chain-Acyl Coenzyme A Dehydrogenase, encoded by gp___ONE____ZERO____ZERO____SEVEN____FIVE____FOUR____SIX____FIVE____FOUR__ or gp___ONE____ZERO____ZERO____SEVEN____FIVE____SEVEN____NINE____FOUR____SEVEN__ or gp___ONE____ZERO____ZERO____SEVEN____FIVE____FOUR____SIX____NINE____EIGHT__.
- (S)-3-Hydroxyoleyleoyl Coenzyme A + NAD+ -> 3-Oxooleoyl Coenzyme A + NADH + H+ in the mitochondrion. Long-Chain-Acyl Coenzyme A Dehydrogenase, encoded by (gp___ONE____ZERO____ZERO____SEVEN____FIVE____SEVEN____SIX____EIGHT____NINE__ and gp___ONE____ZERO____THREE____ONE____SIX____ONE____ONE____ZERO____FOUR__ and gp___ONE____ZERO____ZERO____SEVEN____FIVE____FOUR____SIX____NINE____EIGHT__) or (gp___ONE____ZERO____THREE____ONE____SIX____ONE____ONE____ZERO____FOUR__ and gp___ONE____ZERO____ZERO____SEVEN____FIVE____FOUR____SIX____NINE____EIGHT__ and gp___ONE____ZERO____ZERO____SEVEN____SIX____ONE____FOUR____NINE____ONE__).
- 3-Oxooleoyl Coenzyme A + CoA -> Acetyl-CoA + Hexadecenoyl-CoA (n-C16:1CoA) in the mitochondrion. Long-Chain-Acyl Coenzyme A Dehydrogenase, encoded by (gp___ONE____ZERO____ZERO____SEVEN____SIX____FIVE____EIGHT____TWO____NINE__ and gp___ONE____ZERO____ZERO____SEVEN____FIVE____EIGHT____TWO____THREE____NINE__) or (gp___ONE____ZERO____ZERO____SEVEN____FIVE____THREE____NINE____FOUR____THREE__ and gp___ONE____ZERO____ZERO____SEVEN____FIVE____EIGHT____TWO____THREE____NINE__ and gp___ONE____ZERO____ZERO____SEVEN____FIVE____FOUR____EIGHT____ONE____THREE__).
- CoA + FAD + H2O + Hexadecenoyl-CoA (n-C16:1CoA) + NAD+ -> Acetyl-CoA + FADH2 + NADH + H+ + 7-Tetradecenoyl Coenzyme A in the mitochondrion. Fatty Acid Beta Oxidation (C16:1->C14:1), Mitochondrial, encoded by gp___ONE____ZERO____ZERO____SEVEN____FIVE____SEVEN____NINE____FOUR____SEVEN__ or gp___ONE____ZERO____ZERO____SEVEN____FIVE____EIGHT____TWO____THREE____NINE__ or gp___ONE____ZERO____ZERO____SEVEN____SIX____SEVEN____FIVE____TWO____SEVEN__.
- CoA + FAD + H2O + NAD+ + 7-Tetradecenoyl Coenzyme A -> Acetyl-CoA + 5-Dodecenoyl Coenzyme A + FADH2 + NADH + H+ in the mitochondrion. Fatty Acid Beta Oxidation (C14:1->C12:1), Mitochondrial, encoded by gp___ONE____ZERO____ZERO____SEVEN____FIVE____SEVEN____NINE____FOUR____SEVEN__ or gp___ONE____ZERO____ZERO____SEVEN____FIVE____EIGHT____TWO____THREE____NINE__ or gp___ONE____ZERO____ZERO____SEVEN____SIX____SEVEN____FIVE____TWO____SEVEN__.
- CoA + 5-Dodecenoyl Coenzyme A + FAD + H2O + NAD+ -> Acetyl-CoA + 3-Decenoyl Coenzyme A + FADH2 + NADH + H+ in the mitochondrion. Fatty Acid Beta Oxidation (C12:1->C10:1), Mitochondrial, encoded by gp___ONE____ZERO____ZERO____SEVEN____FIVE____FOUR____SIX____FIVE____FOUR__ or gp___ONE____ZERO____ZERO____SEVEN____SIX____FIVE____EIGHT____TWO____NINE__ or gp___ONE____ZERO____ZERO____SEVEN____SIX____THREE____ONE____FIVE____NINE__ or gp___ONE____ZERO____ZERO____SEVEN____SIX____ONE____FOUR____NINE____ONE__.
- Trans-Dec-2-enoyl-CoA <-> 3-Decenoyl Coenzyme A in the mitochondrion. Dodecenoyl Coenzyme A Isomerase, encoded by (gp___ONE____ZERO____ZERO____SEVEN____SEVEN____FOUR____TWO____TWO____TWO__ and gp___ONE____ZERO____ZERO____SEVEN____SEVEN____THREE____THREE____FIVE____ZERO__) or gp___ONE____ZERO____ZERO____SEVEN____SIX____THREE____FOUR____FIVE____SIX__ or gp___ONE____ZERO____ZERO____SEVEN____FIVE____FOUR____SIX____NINE____EIGHT__.
- FAD + H2O + 7-Tetradecenoyl Coenzyme A -> 3-Hydroxy Tetradecenoyl-7 Coenzyme A + FADH2 in the mitochondrion. Fatty Acid Beta Oxidation (C14:1->C14:1Oh), Mitochondrial, encoded by gp___ONE____ZERO____ZERO____SEVEN____FIVE____SEVEN____NINE____FOUR____SEVEN__ or gp___ONE____ZERO____ZERO____SEVEN____SIX____SEVEN____FIVE____TWO____SEVEN__.
- FAD + H2O + Hexadecenoyl-CoA (n-C16:1CoA) -> 3-Hydroxyhexadecenoyl Coenzyme A + FADH2 in the mitochondrion. Production of 3-Hydroxyhexadecenoylcoa, encoded by gp___ONE____ZERO____ZERO____SEVEN____FIVE____SEVEN____NINE____FOUR____SEVEN__ or gp___ONE____ZERO____ZERO____SEVEN____SIX____SEVEN____FIVE____TWO____SEVEN__.
- C20:4 carnitine + CoA <-> C20:4-CoA + L-Carnitine in the mitochondrion. Arachidonic acid transport into the mitochondria, encoded by gp___ONE____ZERO____ZERO____SEVEN____SIX____SIX____SEVEN____FIVE____SEVEN__.
- Cervonyl carnitine + CoA <-> Cervonyl coenzyme A + L-Carnitine in the mitochondrion. C226 transport into the mitochondria, encoded by gp___ONE____ZERO____ZERO____SEVEN____SIX____SIX____SEVEN____FIVE____SEVEN__.
- Cervonyl coenzyme A + 10 CoA + 4 FAD + 10 H2O + 10 NAD+ -> 11 Acetyl-CoA + 4 FADH2 + 10 NADH + 10 H+ in the mitochondrion. Beta oxidation of long chain fatty acid, encoded by gp___ONE____ZERO____ZERO____SEVEN____SEVEN____FOUR____ZERO____NINE____SEVEN__ or gp___ONE____ZERO____ZERO____SEVEN____SIX____THREE____ONE____FIVE____NINE__.
- Cervonyl coenzyme A + CoA + H2O + NAD+ -> H+ + Acetyl-CoA + NADH + Timnodonyl coenzyme A in the mitochondrion. Beta oxidation of long chain fatty acid, encoded by gp___ONE____ZERO____ZERO____SEVEN____SEVEN____FOUR____ZERO____NINE____SEVEN__ or gp___ONE____ZERO____ZERO____SEVEN____SIX____THREE____ONE____FIVE____NINE__.
- CoA + NAD+ + Timnodonyl coenzyme A + H2O -> Acetyl-CoA + NADH + H+ + Stearidonyl coenzyme A in the mitochondrion. Beta oxidation of fatty acid, encoded by gp___ONE____ZERO____ZERO____SEVEN____SIX____THREE____ONE____FIVE____NINE__ or gp___ONE____ZERO____ZERO____SEVEN____SEVEN____FOUR____ZERO____NINE____SEVEN__.
- 5 CoA + Stearidonyl coenzyme A + FAD + 5 H2O + 5 NAD+ -> 5 Acetyl-CoA + FADH2 + 5 NADH + 5 H+ + Octanoyl-CoA (n-C8:0CoA) in the mitochondrion. Beta oxidation of fatty acid, encoded by gp___ONE____ZERO____ZERO____SEVEN____SIX____THREE____ONE____FIVE____NINE__ or gp___ONE____ZERO____ZERO____SEVEN____SEVEN____FOUR____ZERO____NINE____SEVEN__.
- CoA + FAD + H2O + NAD+ + Stearidonyl coenzyme A -> 4,7,10,13-Hexadecatetraenoyl Coenzyme A + Acetyl-CoA + FADH2 + NADH + H+ in the mitochondrion. Fatty Acid Beta Oxidation (C18:4->C16:4), Mitochondrial, encoded by gp___ONE____ZERO____ZERO____SEVEN____FIVE____SEVEN____NINE____FOUR____SEVEN__ or gp___ONE____ZERO____ZERO____SEVEN____FIVE____EIGHT____TWO____THREE____NINE__ or gp___ONE____ZERO____ZERO____SEVEN____SIX____SEVEN____FIVE____TWO____SEVEN__.
- 4,7,10,13-Hexadecatetraenoyl Coenzyme A + FAD -> FADH2 + 2,4,7,10,13-Hexadecapentaenoyl Coenzyme A in the mitochondrion. Fatty Acid Beta Oxidation (C16:4->C16:5), Mitochondrial, encoded by gp___ONE____ZERO____ZERO____SEVEN____SIX____SEVEN____FIVE____TWO____SEVEN__.
- H+ + 2,4,7,10,13-Hexadecapentaenoyl Coenzyme A + NADPH -> 3,7,10,13-Hexadecatetraenoyl Coenzyme A + NADP+ in the mitochondrion. Fatty Acid Beta Oxidation (C16:5->C16:4), Mitochondrial, encoded by gp___ONE____ZERO____ZERO____SEVEN____FIVE____THREE____ONE____TWO____EIGHT__.
- 3,7,10,13-Hexadecatetraenoyl Coenzyme A -> 2,7,10,13-Hexadecatetraenoyl Coenzyme A in the mitochondrion. Isomerization (C16:4), Mitochondrial, encoded by gp___ONE____ZERO____ZERO____SEVEN____SEVEN____FOUR____TWO____TWO____TWO__ or gp___ONE____ZERO____ZERO____SEVEN____SEVEN____THREE____THREE____FIVE____ZERO__.
- 2,7,10,13-Hexadecatetraenoyl Coenzyme A + CoA + H2O + NAD+ -> 5,8,11-Tetradecatrienoyl Coenzyme A + Acetyl-CoA + NADH + H+ in the mitochondrion. Fatty Acid Beta Oxidation (C16:4->C14:3), Mitochondrial, encoded by gp___ONE____ZERO____ZERO____SEVEN____FIVE____SEVEN____NINE____FOUR____SEVEN__ or gp___ONE____ZERO____ZERO____SEVEN____FIVE____EIGHT____TWO____THREE____NINE__.
- CoA + 5,8,11-Tetradecatrienoyl Coenzyme A + FAD + H2O + NAD+ -> 3,6,9-Dodecatrienoyl Coenzyme A + Acetyl-CoA + FADH2 + NADH + H+ in the mitochondrion. Fatty Acid Beta Oxidation (C14:3->C12:3), Mitochondrial, encoded by gp___ONE____ZERO____ZERO____SEVEN____FIVE____SEVEN____NINE____FOUR____SEVEN__ or gp___ONE____ZERO____ZERO____SEVEN____FIVE____EIGHT____TWO____THREE____NINE__ or gp___ONE____ZERO____ZERO____SEVEN____SIX____SEVEN____FIVE____TWO____SEVEN__.
- 3,6,9-Dodecatrienoyl Coenzyme A -> 2,6,9-Dodecatrienoyl Coenzyme A in the mitochondrion. Isomerization (C12:3), Mitochondrial, encoded by gp___ONE____ZERO____ZERO____SEVEN____SEVEN____FOUR____TWO____TWO____TWO__ or gp___ONE____ZERO____ZERO____SEVEN____SEVEN____THREE____THREE____FIVE____ZERO__.
- 2,6,9-Dodecatrienoyl Coenzyme A + CoA + H2O + NAD+ -> NADH + Acetyl-CoA + 4,7-Decadienoyl Coenzyme A + H+ in the mitochondrion. Fatty Acid Beta Oxidation (C12:3->C10:2), Mitochondrial, encoded by gp___ONE____ZERO____ZERO____SEVEN____FIVE____FOUR____SIX____FIVE____FOUR__ or gp___ONE____ZERO____ZERO____SEVEN____SIX____FIVE____EIGHT____TWO____NINE__ or gp___ONE____ZERO____ZERO____SEVEN____SIX____ONE____FOUR____NINE____ONE__.
- 4,7-Decadienoyl Coenzyme A + FAD -> 2,4,7-Decatrienoyl Coenzyme A + FADH2 in the mitochondrion. Fatty Acid Beta Oxidation (C10:2->C10:3), Mitochondrial, encoded by gp___ONE____ZERO____ZERO____SEVEN____SIX____THREE____ONE____FIVE____NINE__.
- H+ + 2,4,7-Decatrienoyl Coenzyme A + NADPH -> 3,7-Decadienoyl Coenzyme A + NADP+ in the mitochondrion. Fatty Acid Beta Oxidation (C10:3->C10:2), Mitochondrial, encoded by gp___ONE____ZERO____ZERO____SEVEN____FIVE____THREE____ONE____TWO____EIGHT__.
- 3,7-Decadienoyl Coenzyme A -> 2,7-Decadienoyl Coenzyme A in the mitochondrion. Isomerization (C10:2), Mitochondrial, encoded by gp___ONE____ZERO____ZERO____SEVEN____SEVEN____FOUR____TWO____TWO____TWO__ or gp___ONE____ZERO____ZERO____SEVEN____SEVEN____THREE____THREE____FIVE____ZERO__.
- 2,7-Decadienoyl Coenzyme A + CoA + H2O + NAD+ -> H+ + Acetyl-CoA + NADH + 5-Octenoyl Coenzyme A in the mitochondrion. Fatty Acid Beta Oxidation (C10:2->C8:1), Mitochondrial, encoded by gp___ONE____ZERO____ZERO____SEVEN____FIVE____FOUR____SIX____FIVE____FOUR__ or gp___ONE____ZERO____ZERO____SEVEN____SIX____FIVE____EIGHT____TWO____NINE__ or gp___ONE____ZERO____ZERO____SEVEN____SIX____ONE____FOUR____NINE____ONE__.
- CoA + FAD + H2O + NAD+ + 5-Octenoyl Coenzyme A -> Acetyl-CoA + FADH2 + 3-Hexenoyl Coenzyme A + H+ + NADH in the mitochondrion. Fatty Acid Beta Oxidation (C8:1->C6:1), Mitochondrial, encoded by gp___ONE____ZERO____ZERO____SEVEN____FIVE____FOUR____SIX____FIVE____FOUR__ or gp___ONE____ZERO____ZERO____SEVEN____SIX____FIVE____EIGHT____TWO____NINE__ or gp___ONE____ZERO____ZERO____SEVEN____SIX____THREE____ONE____FIVE____NINE__ or gp___ONE____ZERO____ZERO____SEVEN____SIX____ONE____FOUR____NINE____ONE__.
- 3-Hexenoyl Coenzyme A -> Trans-Hex-2-enoyl-CoA in the mitochondrion. Isomerization (C6:1), Mitochondrial, encoded by gp___ONE____ZERO____ZERO____SEVEN____SEVEN____FOUR____TWO____TWO____TWO__ or gp___ONE____ZERO____ZERO____SEVEN____SEVEN____THREE____THREE____FIVE____ZERO__.
- CoA + Stearidonyl carnitine <-> L-Carnitine + Stearidonyl coenzyme A in the mitochondrion. Carnitine transferase, encoded by gp___ONE____ZERO____ZERO____SEVEN____SIX____SIX____SEVEN____FIVE____SEVEN__.
- Clupanodonyl carnitine + CoA <-> Clupanodonyl CoA + L-Carnitine in the mitochondrion. Carnitine transferase, encoded by gp___ONE____ZERO____ZERO____SEVEN____SIX____SIX____SEVEN____FIVE____SEVEN__.
- Docosa-4,7,10,13,16-pentaenoyl carnitine + CoA <-> Docosa-4,7,10,13,16-pentaenoyl coenzyme A + L-Carnitine in the mitochondrion. Carnitine transferase, encoded by gp___ONE____ZERO____ZERO____SEVEN____SIX____SIX____SEVEN____FIVE____SEVEN__.
- 2 CoA + Docosa-4,7,10,13,16-pentaenoyl coenzyme A + 2 H2O + 2 NAD+ -> 2 H+ + Gamma-linolenoyl-CoA + 2 Acetyl-CoA + 2 NADH in the mitochondrion. Beta oxidation of fatty acid, encoded by gp___ONE____ZERO____ZERO____SEVEN____SIX____THREE____ONE____FIVE____NINE__ or gp___ONE____ZERO____ZERO____SEVEN____SEVEN____FOUR____ZERO____NINE____SEVEN__.
- 5 CoA + 5 H2O + Gamma-linolenoyl-CoA + 5 NAD+ + 2 O2 -> 5 Acetyl-CoA + 2 Hydrogen peroxide + 5 NADH + 5 H+ + Octanoyl-CoA (n-C8:0CoA) in the mitochondrion. Beta oxidation of fatty acid, encoded by gp___ONE____ZERO____ZERO____SEVEN____SIX____THREE____ONE____FIVE____NINE__ or gp___ONE____ZERO____ZERO____SEVEN____SEVEN____FOUR____ZERO____NINE____SEVEN__.
- CoA + FAD + H2O + Gamma-linolenoyl-CoA + NAD+ -> Acetyl-CoA + 4,7,10-Hexadecatrienoyl Coenzyme A + FADH2 + NADH + H+ in the mitochondrion. Fatty Acid Beta Oxidation (C18:3->C16:3), Mitochondrial, encoded by gp___ONE____ZERO____ZERO____SEVEN____FIVE____SEVEN____NINE____FOUR____SEVEN__ or gp___ONE____ZERO____ZERO____SEVEN____FIVE____EIGHT____TWO____THREE____NINE__ or gp___ONE____ZERO____ZERO____SEVEN____SIX____SEVEN____FIVE____TWO____SEVEN__.
- 4,7,10-Hexadecatrienoyl Coenzyme A + FAD -> FADH2 + 2,4,7,10-Hexadecatetraenoyl Coenzyme A in the mitochondrion. Fatty Acid Beta Oxidation (C16:3->C16:4), Mitochondrial, encoded by gp___ONE____ZERO____ZERO____SEVEN____SIX____SEVEN____FIVE____TWO____SEVEN__.
- 2,4,7,10-Hexadecatetraenoyl Coenzyme A + H+ + NADPH -> 3,7,10-Hexadecatrienoyl Coenzyme A + NADP+ in the mitochondrion. Fatty Acid Beta Oxidation (C16:4->C16:3), Mitochondrial, encoded by gp___ONE____ZERO____ZERO____SEVEN____FIVE____THREE____ONE____TWO____EIGHT__.
- 3,7,10-Hexadecatrienoyl Coenzyme A -> 2,7,10-Hexadecatrienoyl Coenzyme A in the mitochondrion. Isomerization (C16:3), Mitochondrial, encoded by gp___ONE____ZERO____ZERO____SEVEN____SEVEN____FOUR____TWO____TWO____TWO__ or gp___ONE____ZERO____ZERO____SEVEN____SEVEN____THREE____THREE____FIVE____ZERO__.
- 2,7,10-Hexadecatrienoyl Coenzyme A + CoA + H2O + NAD+ -> Acetyl-CoA + NADH + H+ + 5,8-Tetradecadienoyl Coenzyme A in the mitochondrion. Fatty Acid Beta Oxidation (C16:3->C14:2), Mitochondrial, encoded by gp___ONE____ZERO____ZERO____SEVEN____FIVE____SEVEN____NINE____FOUR____SEVEN__ or gp___ONE____ZERO____ZERO____SEVEN____FIVE____EIGHT____TWO____THREE____NINE__.
- CoA + FAD + H2O + NAD+ + 5,8-Tetradecadienoyl Coenzyme A -> 3,6-Dodecadienoyl Coenzyme A + Acetyl-CoA + FADH2 + NADH + H+ in the mitochondrion. Fatty Acid Beta Oxidation (C14:2->C12:2), Mitochondrial, encoded by gp___ONE____ZERO____ZERO____SEVEN____FIVE____SEVEN____NINE____FOUR____SEVEN__ or gp___ONE____ZERO____ZERO____SEVEN____FIVE____EIGHT____TWO____THREE____NINE__ or gp___ONE____ZERO____ZERO____SEVEN____SIX____SEVEN____FIVE____TWO____SEVEN__.
- 3,6-Dodecadienoyl Coenzyme A -> 2,6-Dodecadienoyl Coenzyme A in the mitochondrion. Isomerization (C12:2), Mitochondrial, encoded by gp___ONE____ZERO____ZERO____SEVEN____SEVEN____FOUR____TWO____TWO____TWO__ or gp___ONE____ZERO____ZERO____SEVEN____SEVEN____THREE____THREE____FIVE____ZERO__.
- 2,6-Dodecadienoyl Coenzyme A + CoA + H2O + NAD+ -> NADH + Acetyl-CoA + 4-Decenoyl Coenzyme A + H+ in the mitochondrion. Fatty Acid Beta Oxidation (C12:2->C10:1), Mitochondrial, encoded by gp___ONE____ZERO____ZERO____SEVEN____FIVE____FOUR____SIX____FIVE____FOUR__ or gp___ONE____ZERO____ZERO____SEVEN____SIX____FIVE____EIGHT____TWO____NINE__ or gp___ONE____ZERO____ZERO____SEVEN____SIX____ONE____FOUR____NINE____ONE__.
- 4-Decenoyl Coenzyme A + FAD -> 2,4-Decadienoyl Coenzyme A + FADH2 in the mitochondrion. Fatty Acid Beta Oxidation (C10:1->C10:2), Mitochondrial, encoded by gp___ONE____ZERO____ZERO____SIX____EIGHT____NINE____ONE____NINE____NINE__ or gp___ONE____ZERO____ZERO____SEVEN____SIX____THREE____ONE____FIVE____NINE__.
- NADPH + 2,4-Decadienoyl Coenzyme A + H+ -> 3-Decenoyl Coenzyme A + NADP+ in the mitochondrion. Reduction (C10:2->C10:1), Mitochondrial, encoded by gp___ONE____ZERO____ZERO____SEVEN____FIVE____THREE____ONE____TWO____EIGHT__.
- 4-Decenoyl Coenzyme A + O2 -> 2,4-Decadienoyl Coenzyme A + Hydrogen peroxide in the mitochondrion. Acyl Coenzyme A Oxidase, encoded by gp___ONE____ZERO____ZERO____SIX____EIGHT____NINE____ONE____NINE____NINE__.
- CoA + Gamma-linolenyl carnitine <-> L-Carnitine + Gamma-linolenoyl-CoA in the mitochondrion. Carnitine transferase, encoded by gp___ONE____ZERO____ZERO____SEVEN____SIX____SIX____SEVEN____FIVE____SEVEN__.
- CoA + Dihomo-gamma-linolenyl carnitine <-> L-Carnitine + Dihomo-gamma-linolenyl coenzyme A in the mitochondrion. Carnitine transferase, encoded by gp___ONE____ZERO____ZERO____SEVEN____SIX____SIX____SEVEN____FIVE____SEVEN__.
- FAD + H2O + NAD+ + CoA + Dihomo-gamma-linolenyl coenzyme A -> FADH2 + Gamma-linolenoyl-CoA + H+ + Acetyl-CoA + NADH in the mitochondrion. Beta oxidation of fatty acid, encoded by gp___ONE____ZERO____ZERO____SEVEN____SEVEN____FOUR____ZERO____NINE____SEVEN__ or gp___ONE____ZERO____ZERO____SEVEN____SIX____THREE____ONE____FIVE____NINE__.
- CoA + Eicosatetranoyl carnitine <-> L-Carnitine + Eicosatetranoyl coenzyme A in the mitochondrion. Carnitine transferase, encoded by gp___ONE____ZERO____ZERO____SEVEN____SIX____SIX____SEVEN____FIVE____SEVEN__.
- CoA + Elaidic carnitine <-> L-Carnitine + Trans-Octadec-2-enoyl-CoA in the mitochondrion. Carnitine transferase, encoded by gp___ONE____ZERO____ZERO____SEVEN____SIX____SIX____SEVEN____FIVE____SEVEN__.